Alternate Carbon source in an organism or community that the file does not name
Subsystem of SRR9220487.asm1 (Gibbons-Lab/2021_microbiome_course_data), a genome-scale metabolic model of an organism or community that the file does not name. It holds 3 reactions and 5 genes.
The model file names no subsystems; reactions are grouped by the subsystem or pathway that their identifiers have in BiGG, VMH, KEGG or MetaCyc, so a group may be only a fragment of its pathway.

- D Galactosamine C6H13NO5 [periplasm] + Phosphoenolpyruvate [cytosol] => D Galactosamine 6 phosphate C6H14NO8P [cytosol] + Pyruvate [cytosol]. D Galactosamine transport via PEPPyr  periplasm, encoded by k141_33_167 and k141_33_172 and k141_33_173. MetaNetX MNXR99932.
- D Galactosamine 6 phosphate C6H14NO8P + H2O => Ammonium + D-Tagatose 6-phosphate in the cytosol. N Acetyl D Galactosamine 6 phosphate isomerase (EC 5.3.1.-), encoded by k141_33_174. Rhea 47680, 47681; KEGG R08365; MetaNetX MNXR99931.
- H2O + Raffinose => D-Fructose + Melibiose in the periplasm. Raffinose hydrolase (EC 3.2.1.26), encoded by k141_45_35. MetaNetX MNXR143330.

Genes: k141_33_174, k141_33_167, k141_33_172, k141_33_173, k141_45_35